# Biosynthesis of secondary metabolites - Natrinema halophilum (part 2 of 2)
KEGG pathway haly01110
Organism: Natrinema halophilum (Prokaryotes > Archaea > Methanobacteriota > Natrinema)
Projected from a reference pathway through KEGG orthologs, so not all of it need apply to this organism.

Further reactions
* L-Arogenate <=> L-Phenylalanine. L-Arogenate <=> L-Phenylalanine + H2O + CO2 (R00691, EC 4.2.1.51). Catalysed by prephenate dehydratase: pheA.
* Cadaverine => N-Hydroxycadaverine. Cadaverine + FADH2 + Oxygen <=> N-Hydroxycadaverine + FAD + H2O (R13598, EC 1.14.13.-). Catalysed by putrescine/cadaverine/1,3-diaminopropane N-hydroxylase: HYG82_14455.
* trans,trans-Farnesyl diphosphate <=> di-trans,poly-cis-Undecaprenyl diphosphate. trans,trans-Farnesyl diphosphate + 8 Isopentenyl diphosphate <=> di-trans,poly-cis-Undecaprenyl diphosphate + 8 Diphosphate (R06447, EC 2.5.1.31). Catalysed by undecaprenyl diphosphate synthase: HYG82_10405.
* Acetyl-CoA <=> Malonyl-CoA. ATP + Acetyl-CoA + HCO3- <=> ADP + Orthophosphate + Malonyl-CoA (R00742, EC 6.4.1.2). Catalysed by acetyl-CoA/propionyl-CoA/long-chain acyl-CoA carboxylase, biotin carboxylase, biotin carboxyl carrier protein: HYG82_01560; acetyl-CoA/propionyl-CoA carboxylase carboxyl transferase subunit: HYG82_01575; acetyl-CoA/propionyl-CoA carboxylase, PccX subunit: HYG82_01570.
* Acetaldehyde <=> Acetate. Acetaldehyde + NAD+ + H2O <=> Acetate + NADH + H+ (R00710, EC 1.2.1.3). Catalysed by aldehyde dehydrogenase (NAD+): HYG82_00685, HYG82_03270, HYG82_06650, HYG82_15425, HYG82_21540.
* Acetate <=> Acetyl-CoA. ATP + Acetate + CoA <=> AMP + Diphosphate + Acetyl-CoA (R00235, EC 6.2.1.1). Catalysed by acetyl-CoA synthetase: HYG82_10875, HYG82_15585, HYG82_16700, acs (HYG82_20535), acs (HYG82_20545).
* Propanoyl-CoA + Acetyl-CoA <=> 2-Methylacetoacetyl-CoA. Propanoyl-CoA + Acetyl-CoA <=> CoA + 2-Methylacetoacetyl-CoA (R00927, EC 2.3.1.16). Catalysed by acetyl-CoA acyltransferase: HYG82_00515, HYG82_15405, HYG82_15555, HYG82_15630, HYG82_23090.
* cis-beta-D-Glucosyl-2-hydroxycinnamate <=> cis-2-Hydroxycinnamate. cis-beta-D-Glucosyl-2-hydroxycinnamate + H2O <=> cis-2-Hydroxycinnamate + D-Glucose (R04998, EC 3.2.1.21). Catalysed by beta-glucosidase: HYG82_03915, HYG82_15735.
* Malonyl-CoA <=> Dodecanoyl-[acyl-carrier protein]. Malonyl-CoA + Acetyl-CoA <=> Dodecanoyl-[acyl-carrier protein] (R11671). Catalysed by 3-oxoacyl-[acyl-carrier protein] reductase: HYG82_07135, HYG82_09185, HYG82_11705.
* L-Aspartate <=> Oxaloacetate. L-Aspartate + 2-Oxoglutarate <=> Oxaloacetate + L-Glutamate (R00355, EC 2.6.1.1). Catalysed by aspartate aminotransferase: HYG82_05520, HYG82_18845.
* Oxaloacetate <=> Phosphoenolpyruvate. ATP + Oxaloacetate <=> ADP + Phosphoenolpyruvate + CO2 (R00341, EC 4.1.1.49). Catalysed by phosphoenolpyruvate carboxykinase (ATP): HYG82_19245.
* Glycerone phosphate <=> sn-Glycerol 1-phosphate. sn-Glycerol 1-phosphate + NAD+ <=> Glycerone phosphate + NADH + H+ (R05679, EC 1.1.1.261). Catalysed by glycerol-1-phosphate dehydrogenase [NAD(P)+]: HYG82_11250.
* sn-Glycerol 1-phosphate <=> 3-(O-Geranylgeranyl)-sn-glycerol 1-phosphate. Geranylgeranyl diphosphate + sn-Glycerol 1-phosphate <=> Diphosphate + 3-(O-Geranylgeranyl)-sn-glycerol 1-phosphate (R04158, EC 2.5.1.41). Catalysed by phosphoglycerol geranylgeranyltransferase: HYG82_09055.
* 3-(O-Geranylgeranyl)-sn-glycerol 1-phosphate <=> 2,3-Bis-(O-geranylgeranyl)-sn-glycerol 1-phosphate. Geranylgeranyl diphosphate + 3-(O-Geranylgeranyl)-sn-glycerol 1-phosphate <=> Diphosphate + 2,3-Bis-(O-geranylgeranyl)-sn-glycerol 1-phosphate (R04520, EC 2.5.1.42). Catalysed by geranylgeranylglycerol-phosphate geranylgeranyltransferase: HYG82_20805.
* 2,3-Bis-(O-geranylgeranyl)-sn-glycerol 1-phosphate <=> CDP-2,3-bis-(O-geranylgeranyl)-sn-glycerol. CTP + 2,3-Bis-(O-geranylgeranyl)-sn-glycerol 1-phosphate <=> Diphosphate + CDP-2,3-bis-(O-geranylgeranyl)-sn-glycerol (R08966, EC 2.7.7.67). Catalysed by CDP-2,3-bis-(O-geranylgeranyl)-sn-glycerol synthase: HYG82_09930.
* CDP-2,3-bis-(O-geranylgeranyl)-sn-glycerol <=> 2,3-Bis-(O-geranylgeranyl)-sn-glycero-1-phospho-L-serine. CDP-2,3-bis-(O-geranylgeranyl)-sn-glycerol + L-Serine <=> CMP + 2,3-Bis-(O-geranylgeranyl)-sn-glycero-1-phospho-L-serine (R10255, EC 2.7.8.38). Catalysed by archaetidylserine synthase: HYG82_00155.
* 2,3-Bis-(O-geranylgeranyl)-sn-glycerol 1-phosphate <=> 2,3-Bis-(O-phytanyl)-sn-glycerol 1-phosphate. 2,3-Bis-(O-phytanyl)-sn-glycerol 1-phosphate + 8 NAD+ <=> 2,3-Bis-(O-geranylgeranyl)-sn-glycerol 1-phosphate + 8 NADH + 8 H+ (R10325, EC 1.3.1.101). Catalysed by digeranylgeranylglycerophospholipid reductase: HYG82_09140, HYG82_16990.
* 2,3-Bis-(O-geranylgeranyl)-sn-glycerol 1-phosphate <=> 2,3-Bis-(O-phytanyl)-sn-glycerol 1-phosphate. 2,3-Bis-(O-phytanyl)-sn-glycerol 1-phosphate + 8 NADP+ <=> 2,3-Bis-(O-geranylgeranyl)-sn-glycerol 1-phosphate + 8 NADPH + 8 H+ (R10326, EC 1.3.1.101). Catalysed by digeranylgeranylglycerophospholipid reductase: HYG82_09140, HYG82_16990.
* 2,3-Bis-(O-geranylgeranyl)-sn-glycerol 1-phosphate <=> 2,3-Bis-(O-phytanyl)-sn-glycerol 1-phosphate. 2,3-Bis-(O-phytanyl)-sn-glycerol 1-phosphate + Acceptor <=> 2,3-Bis-(O-geranylgeranyl)-sn-glycerol 1-phosphate + Reduced acceptor (R10331, EC 1.3.7.11). Catalysed by digeranylgeranylglycerophospholipid reductase: HYG82_09140, HYG82_16990.
* Glycerone phosphate <=> sn-Glycerol 1-phosphate. sn-Glycerol 1-phosphate + NADP+ <=> Glycerone phosphate + NADPH + H+ (R05680, EC 1.1.1.261). Catalysed by glycerol-1-phosphate dehydrogenase [NAD(P)+]: HYG82_11250.
* Pyruvate <=> Phosphoenolpyruvate. ATP + Pyruvate + H2O <=> AMP + Phosphoenolpyruvate + Orthophosphate (R00199, EC 2.7.9.2). Catalysed by pyruvate, water dikinase: ppsA (HYG82_16770).
* Pyruvate <=> Phosphoenolpyruvate. ATP + Pyruvate <=> ADP + Phosphoenolpyruvate (R00200, EC 2.7.1.40). Catalysed by pyruvate kinase: pyk (HYG82_19530).
* Pyruvate <=> Acetyl-CoA. Pyruvate + CoA + NAD+ <=> Acetyl-CoA + CO2 + NADH + H+ (R00209, EC 1.2.1.104). Catalysed by pyruvate dehydrogenase E1 component subunit alpha: pdhA (HYG82_11515), pdhA (HYG82_12300); pyruvate dehydrogenase E1 component subunit beta: HYG82_12295; dihydrolipoyl dehydrogenase: HYG82_12285; pyruvate dehydrogenase E2 component (dihydrolipoyllysine-residue acetyltransferase): HYG82_12290.
* Pyruvate <=> Acetyl-CoA. 2 Reduced ferredoxin + Acetyl-CoA + CO2 + 2 H+ <=> 2 Oxidized ferredoxin + Pyruvate + CoA (R01196, EC 1.2.7.1, 1.2.7.11). Catalysed by pyruvate ferredoxin oxidoreductase alpha subunit: HYG82_00540; pyruvate ferredoxin oxidoreductase beta subunit: HYG82_00545; 2-oxoglutarate/2-oxoacid ferredoxin oxidoreductase subunit alpha: HYG82_05540; 2-oxoglutarate/2-oxoacid ferredoxin oxidoreductase subunit beta: HYG82_05535.
* Sinapyl alcohol <=> Syringyl lignin (R03919, EC 1.11.1.21). Catalysed by catalase-peroxidase: katG (HYG82_17550).
* L-Tyrosine <=> 3-(4-Hydroxyphenyl)pyruvate. L-Tyrosine + 2-Oxoglutarate <=> 3-(4-Hydroxyphenyl)pyruvate + L-Glutamate (R00734, EC 2.6.1.1, 2.6.1.9). Catalysed by aspartate aminotransferase: HYG82_05520, HYG82_18845; histidinol-phosphate aminotransferase: hisC.
* L-Tyrosine <=> Tyramine. L-Tyrosine <=> Tyramine + CO2 (R00736, EC 4.1.1.25). Catalysed by tyrosine decarboxylase / aspartate 1-decarboxylase: mfnA.
* Coniferyl alcohol <=> Guaiacyl lignin (R02596, EC 1.11.1.21). Catalysed by catalase-peroxidase: katG.
* 4-Coumaryl alcohol <=> p-Hydroxyphenyl lignin (R04007, EC 1.11.1.21). Catalysed by catalase-peroxidase: katG.
* 2-Oxoglutarate <=> Succinyl-CoA. 2 Reduced ferredoxin + Succinyl-CoA + CO2 + 2 H+ <=> 2 Oxidized ferredoxin + 2-Oxoglutarate + CoA (R01197, EC 1.2.7.11, 1.2.7.3). Catalysed by 2-oxoglutarate/2-oxoacid ferredoxin oxidoreductase subunit alpha: HYG82_05540; 2-oxoglutarate/2-oxoacid ferredoxin oxidoreductase subunit beta: HYG82_05535.
* 2-Oxoglutarate <=> Succinyl-CoA. 2-Oxoglutarate + CoA + NAD+ <=> Succinyl-CoA + CO2 + NADH + H+ (R08549, EC 1.2.1.105). Catalysed by dihydrolipoyl dehydrogenase: HYG82_12285.
* L-Glutamate <=> L-Glutamyl 5-phosphate. ATP + L-Glutamate <=> ADP + L-Glutamyl 5-phosphate (R00239, EC 2.7.2.11). Catalysed by glutamate 5-kinase: proB (HYG82_07960).
* L-Glutamate + L-Aspartate 4-semialdehyde <=> 2-Oxoglutarate + L-2,4-Diaminobutanoate (R06977, EC 2.6.1.76). Catalysed by diaminobutyrate-2-oxoglutarate transaminase: HYG82_09870, HYG82_14435.
* Links L-2,4-Diaminobutanoate and 1,3-Diaminopropane. L-2,4-Diaminobutanoate <=> 1,3-Diaminopropane + CO2 (R07650, EC 4.1.1.86). Catalysed by L-2,4-diaminobutyrate decarboxylase: HYG82_14440.
* Protoporphyrin <=> Magnesium protoporphyrin. ATP + Protoporphyrin + Magnesium cation + H2O <=> ADP + Orthophosphate + Magnesium protoporphyrin + 2 H+ (R03877, EC 6.6.1.1). Catalysed by magnesium chelatase subunit D: HYG82_00995.
* Heme <=> Heme O. Heme + H2O + trans,trans-Farnesyl diphosphate <=> Heme O + Diphosphate (R07411, EC 2.5.1.141). Catalysed by heme o synthase: cyoE (HYG82_01715), HYG82_19130.
* Heme O <=> Heme A. Heme O + H2O + 2 Acceptor <=> Heme A + 2 Reduced acceptor (R07412, EC 1.17.99.9). Catalysed by heme a synthase: HYG82_03225.
* 3-Phospho-D-glycerate <=> 3-Phospho-D-glyceroyl phosphate. ATP + 3-Phospho-D-glycerate <=> ADP + 3-Phospho-D-glyceroyl phosphate (R01512, EC 2.7.2.3). Catalysed by phosphoglycerate kinase: pgk (HYG82_17380), HYG82_22435.
* 3-Phospho-D-glycerate <=> 3-Phosphonooxypyruvate. 3-Phospho-D-glycerate + NAD+ <=> 3-Phosphonooxypyruvate + NADH + H+ (R01513, EC 1.1.1.95). Catalysed by D-3-phosphoglycerate dehydrogenase / 2-oxoglutarate reductase: serA (HYG82_13880).
* L-Serine <=> Pyruvate. L-Serine <=> Pyruvate + Ammonia (R00220, EC 4.3.1.19). Catalysed by threonine dehydratase: ilvA (HYG82_09595), HYG82_09900, ilvA (HYG82_14585).
* L-Serine <=> O-Phospho-L-serine. O-Phospho-L-serine + H2O <=> L-Serine + Orthophosphate (R00582, EC 3.1.3.3). Catalysed by phosphoserine phosphatase: serB (HYG82_13900).
* 2-(2'-Methylthio)ethylmalic acid <=> 3-(2'-Methylthio)ethylmalic acid (R08620, EC 4.2.1.170). Catalysed by 3-isopropylmalate/(R)-2-methylmalate dehydratase large subunit: leuC.
* 2-Oxo-5-methylthiopentanoic acid <=> Homomethionine. 2-Oxo-5-methylthiopentanoic acid + L-Amino acid <=> Homomethionine + 2-Oxo acid (R08622, EC 2.6.1.-). Catalysed by branched-chain amino acid aminotransferase: HYG82_08280, HYG82_17075.
* L-Homocysteine <=> L-Methionine. 5-Methyltetrahydropteroyltri-L-glutamate + L-Homocysteine <=> Tetrahydropteroyltri-L-glutamate + L-Methionine (R04405, EC 2.1.1.14). Catalysed by 5-methyltetrahydropteroyltriglutamate--homocysteine methyltransferase: HYG82_04320, HYG82_04325.
* D-Glycerate <=> 2-Phospho-D-glycerate. D-Glycerate + ATP <=> 2-Phospho-D-glycerate + ADP (R08572, EC 2.7.1.165). Catalysed by glycerate 2-kinase: HYG82_16290.
* 2-Phospho-D-glycerate <=> Phosphoenolpyruvate. 2-Phospho-D-glycerate <=> Phosphoenolpyruvate + H2O (R00658, EC 4.2.1.11). Catalysed by enolase 1/2/3: eno (HYG82_04895).
* 2-Phospho-D-glycerate <=> 3-Phospho-D-glycerate (R01518, EC 5.4.2.12). Catalysed by 2,3-bisphosphoglycerate-independent phosphoglycerate mutase: gpmI (HYG82_16875).
* Ammonia <=> L-Glutamine. L-Glutamine + H2O <=> L-Glutamate + Ammonia (R00256, EC 3.5.1.2, 6.3.5.5). Catalysed by carbamoyl-phosphate synthase large subunit: carB; carbamoyl-phosphate synthase small subunit: carA; phosphoribosylformylglycinamidine synthase subunit PurQ / glutaminase: purQ (HYG82_19950).
* L-Proline <=> (S)-1-Pyrroline-5-carboxylate. L-Proline + NAD+ <=> (S)-1-Pyrroline-5-carboxylate + NADH + H+ (R01248, EC 1.5.1.2). Catalysed by pyrroline-5-carboxylate reductase: proC (HYG82_07955).
* L-Proline <=> (S)-1-Pyrroline-5-carboxylate. L-Proline + NADP+ <=> (S)-1-Pyrroline-5-carboxylate + NADPH + H+ (R01251, EC 1.5.1.2). Catalysed by pyrroline-5-carboxylate reductase: proC.
* L-Proline <=> (S)-1-Pyrroline-5-carboxylate. L-Proline + Quinone <=> (S)-1-Pyrroline-5-carboxylate + Hydroquinone (R01253, EC 1.5.5.2). Catalysed by proline dehydrogenase: HYG82_09865.
* ATP + Glycerol <=> ADP + sn-Glycerol 3-phosphate (R00847, EC 2.7.1.30). Catalysed by glycerol kinase: glpK (HYG82_08390).
* Links D-Glyceraldehyde and D-Glycerate. D-Glyceraldehyde + NAD+ + H2O <=> D-Glycerate + NADH + H+ (R01752, EC 1.2.1.3). Catalysed by aldehyde dehydrogenase (NAD+): HYG82_00685, HYG82_03270, HYG82_06650, HYG82_15425, HYG82_21540.
* Phosphatidylserine <=> Phosphatidylethanolamine. Phosphatidylserine <=> Phosphatidylethanolamine + CO2 (R02055, EC 4.1.1.65). Catalysed by phosphatidylserine decarboxylase: HYG82_07825.
* Phosphatidylethanolamine <=> Phosphatidyl-N-methylethanolamine. S-Adenosyl-L-methionine + Phosphatidylethanolamine <=> S-Adenosyl-L-homocysteine + Phosphatidyl-N-methylethanolamine (R02056, EC 2.1.1.17). Catalysed by phosphatidylethanolamine/phosphatidyl-N-methylethanolamine N-methyltransferase: HYG82_19000.
* Phosphatidyl-N-methylethanolamine <=> Phosphatidyl-N-dimethylethanolamine. S-Adenosyl-L-methionine + Phosphatidyl-N-methylethanolamine <=> S-Adenosyl-L-homocysteine + Phosphatidyl-N-dimethylethanolamine (R03424, EC 2.1.1.71). Catalysed by phosphatidylethanolamine/phosphatidyl-N-methylethanolamine N-methyltransferase: HYG82_19000.
* Phosphatidyl-N-dimethylethanolamine <=> Phosphatidylcholine. S-Adenosyl-L-methionine + Phosphatidyl-N-dimethylethanolamine <=> S-Adenosyl-L-homocysteine + Phosphatidylcholine (R01320, EC 2.1.1.71). Catalysed by phosphatidylethanolamine/phosphatidyl-N-methylethanolamine N-methyltransferase: HYG82_19000.
* ADP <=> ATP. ATP + NDP <=> ADP + Nucleoside triphosphate (R00331, EC 2.7.4.6). Catalysed by nucleoside-diphosphate kinase: ndk (HYG82_04770).
* L-Glutamate 5-semialdehyde <=> L-Glutamyl 5-phosphate. L-Glutamate 5-semialdehyde + Orthophosphate + NADP+ <=> L-Glutamyl 5-phosphate + NADPH + H+ (R03313, EC 1.2.1.41). Catalysed by glutamate-5-semialdehyde dehydrogenase: HYG82_07965.
* sn-Glycerol 3-phosphate <=> Glycerone phosphate. sn-Glycerol 3-phosphate + FAD <=> Glycerone phosphate + FADH2 (R00848, EC 1.1.5.3). Catalysed by glycerol-3-phosphate dehydrogenase: HYG82_06985; glycerol-3-phosphate dehydrogenase subunit B: glpB (HYG82_08400).
* D-Fructose 1,6-bisphosphate <=> Glycerone phosphate + D-Glyceraldehyde 3-phosphate (R01068, EC 4.1.2.13). Catalysed by fructose-bisphosphate aldolase, class I: HYG82_00770; fructose-bisphosphate aldolase / 2-amino-3,7-dideoxy-D-threo-hept-6-ulosonate synthase: HYG82_17225.
* D-Glyceraldehyde 3-phosphate <=> Glycerone phosphate (R01015, EC 5.3.1.1). Catalysed by triosephosphate isomerase (TIM): tpiA (HYG82_02605).
* D-Glyceraldehyde 3-phosphate <=> 3-Phospho-D-glyceroyl phosphate. D-Glyceraldehyde 3-phosphate + Orthophosphate + NAD+ <=> 3-Phospho-D-glyceroyl phosphate + NADH + H+ (R01061, EC 1.2.1.12, 1.2.1.59). Catalysed by glyceraldehyde 3-phosphate dehydrogenase (phosphorylating): gap (HYG82_22430); glyceraldehyde-3-phosphate dehydrogenase (NAD(P)+) (phosphorylating): HYG82_15175.
* D-Glyceraldehyde 3-phosphate <=> 3-Phospho-D-glyceroyl phosphate. D-Glyceraldehyde 3-phosphate + Orthophosphate + NADP+ <=> 3-Phospho-D-glyceroyl phosphate + NADPH + H+ (R01063, EC 1.2.1.59). Catalysed by glyceraldehyde-3-phosphate dehydrogenase (NAD(P)+) (phosphorylating): HYG82_15175.
* D-Ribose 5-phosphate <=> 5-Phospho-alpha-D-ribose 1-diphosphate. ATP + D-Ribose 5-phosphate <=> AMP + 5-Phospho-alpha-D-ribose 1-diphosphate (R01049, EC 2.7.6.1). Catalysed by ribose-phosphate pyrophosphokinase: HYG82_13790.
* D-Ribose 5-phosphate <=> D-Ribulose 5-phosphate (R01056, EC 5.3.1.6). Catalysed by ribose 5-phosphate isomerase A: rpiA (HYG82_13235).
* D-Fructose 6-phosphate <=> D-Fructose 1,6-bisphosphate. D-Fructose 1,6-bisphosphate + H2O <=> D-Fructose 6-phosphate + Orthophosphate (R00762, EC 3.1.3.11). Catalysed by fructose-1,6-bisphosphatase I: HYG82_00765.
* L-Aspartate 4-semialdehyde + 6-Deoxy-5-ketofructose 1-phosphate <=> 2-Amino-3,7-dideoxy-D-threo-hept-6-ulosonic acid. L-Aspartate 4-semialdehyde + 6-Deoxy-5-ketofructose 1-phosphate <=> 2-Amino-3,7-dideoxy-D-threo-hept-6-ulosonic acid + Hydroxypyruvaldehyde phosphate (R08568, EC 2.2.1.10). Catalysed by fructose-bisphosphate aldolase / 2-amino-3,7-dideoxy-D-threo-hept-6-ulosonate synthase: HYG82_17225.
* 2-Amino-3,7-dideoxy-D-threo-hept-6-ulosonic acid <=> 3-Dehydroquinate. 2-Amino-3,7-dideoxy-D-threo-hept-6-ulosonic acid + H2O + NAD+ <=> 3-Dehydroquinate + Ammonia + NADH + H+ (R08569, EC 1.4.1.24). Catalysed by 3-dehydroquinate synthase II: HYG82_19465.
* 2-Oxoadipate <=> Glutaryl-CoA. 2-Oxoadipate + CoA + NAD+ <=> Glutaryl-CoA + CO2 + NADH + H+ (R01933, EC 1.2.1.-). Catalysed by dihydrolipoyl dehydrogenase: HYG82_12285.
* Glutaryl-CoA <=> Crotonoyl-CoA. Glutaryl-CoA + Electron-transferring flavoprotein <=> Crotonoyl-CoA + Reduced electron-transferring flavoprotein + CO2 (R02488, EC 1.3.8.6). Catalysed by glutaryl-CoA dehydrogenase: HYG82_15655.
* Indole <=> L-Tryptophan. L-Serine + Indole <=> L-Tryptophan + H2O (R00674, EC 4.2.1.20). Catalysed by tryptophan synthase alpha chain: trpA; tryptophan synthase beta chain: trpB.
* L-Arginine <=> Urea + L-Ornithine. L-Arginine + H2O <=> L-Ornithine + Urea (R00551, EC 3.5.3.1). Catalysed by arginase: rocF (HYG82_03700).
* L-Arginine <=> Agmatine. L-Arginine <=> Agmatine + CO2 (R00566, EC 4.1.1.19). Catalysed by arginine decarboxylase: HYG82_11880.
* Agmatine <=> Putrescine. Agmatine + H2O <=> Putrescine + Urea (R01157, EC 3.5.3.11). Catalysed by agmatinase: speB (HYG82_11310).
* Propanoyl-CoA <=> (S)-Methylmalonyl-CoA. ATP + Propanoyl-CoA + HCO3- <=> ADP + Orthophosphate + (S)-Methylmalonyl-CoA (R01859, EC 6.4.1.3). Catalysed by acetyl-CoA/propionyl-CoA/long-chain acyl-CoA carboxylase, biotin carboxylase, biotin carboxyl carrier protein: HYG82_01560; acetyl-CoA/propionyl-CoA carboxylase carboxyl transferase subunit: HYG82_01575; acetyl-CoA/propionyl-CoA carboxylase, PccX subunit: HYG82_01570.
* Prephenate <=> 3-(4-Hydroxyphenyl)pyruvate. Prephenate + NAD+ <=> 3-(4-Hydroxyphenyl)pyruvate + CO2 + NADH + H+ (R01728, EC 1.3.1.12). Catalysed by prephenate dehydrogenase: HYG82_18580.
* Isocitrate <=> Oxalosuccinate. Isocitrate + NADP+ <=> Oxalosuccinate + NADPH + H+ (R01899, EC 1.1.1.42). Catalysed by isocitrate dehydrogenase: icd (HYG82_17825).
* Oxalosuccinate <=> 2-Oxoglutarate. Oxalosuccinate <=> 2-Oxoglutarate + CO2 (R00268, EC 1.1.1.42). Catalysed by isocitrate dehydrogenase: icd.
* (S)-Malate <=> Fumarate. (S)-Malate <=> Fumarate + H2O (R01082, EC 4.2.1.2). Catalysed by fumarate hydratase, class II: HYG82_02000.
* D-Glucose 1-phosphate <=> alpha-D-Glucose 6-phosphate (R00959, EC 5.4.2.2). Catalysed by phosphomannomutase / phosphoglucomutase: glmM.
* alpha-D-Glucose 6-phosphate <=> beta-D-Glucose 6-phosphate (R02739, EC 5.3.1.9). Catalysed by glucose-6-phosphate isomerase: HYG82_16080.
* 6-Phospho-D-gluconate <=> D-Ribulose 5-phosphate. 6-Phospho-D-gluconate + NADP+ <=> D-Ribulose 5-phosphate + CO2 + NADPH + H+ (R01528, EC 1.1.1.44). Catalysed by 6-phosphogluconate dehydrogenase: gnd (HYG82_10685).
* 6-Phospho-D-gluconate <=> D-Ribulose 5-phosphate. 6-Phospho-D-gluconate + NAD+ <=> D-Ribulose 5-phosphate + CO2 + NADH + H+ (R10221, EC 1.1.1.343). Catalysed by 6-phosphogluconate dehydrogenase: gnd.
* beta-D-Glucose 6-phosphate <=> D-Glucono-1,5-lactone 6-phosphate. beta-D-Glucose 6-phosphate + NAD+ <=> D-Glucono-1,5-lactone 6-phosphate + NADH + H+ (R10907, EC 1.1.1.388). Catalysed by NAD+ dependent glucose-6-phosphate dehydrogenase: HYG82_13630, HYG82_18190.
* alpha-D-Glucose 6-phosphate <=> beta-D-Fructose 6-phosphate (R02740, EC 5.3.1.9). Catalysed by glucose-6-phosphate isomerase: HYG82_16080.
* alpha-D-Glucose 6-phosphate <=> D-Fructose 6-phosphate (R13199, EC 5.3.1.9). Catalysed by glucose-6-phosphate isomerase: HYG82_16080.
* D-Glucose 1-phosphate <=> D-Glucose 6-phosphate (R08639, EC 5.4.2.2). Catalysed by phosphomannomutase / phosphoglucomutase: glmM.
* D-Glucose 6-phosphate <=> D-Glucose. ATP + D-Glucose <=> ADP + D-Glucose 6-phosphate (R00299, EC 2.7.1.2). Catalysed by glucokinase: HYG82_09200.
* D-Glucose <=> D-Glucono-1,5-lactone. D-Glucose + Quinone <=> D-Glucono-1,5-lactone + Hydroquinone (R00305, EC 1.1.5.9). Catalysed by glucose dehydrogenase: HYG82_09765.
* D-Glucose 6-phosphate <=> D-Fructose 6-phosphate (R00771, EC 5.3.1.9). Catalysed by glucose-6-phosphate isomerase: HYG82_16080.
* D-Glucose 6-phosphate <=> 1D-myo-Inositol 3-phosphate (R07324, EC 5.5.1.4). Catalysed by myo-inositol-1-phosphate synthase: HYG82_03595.
* 1D-myo-Inositol 3-phosphate <=> myo-Inositol. 1D-myo-Inositol 3-phosphate + H2O <=> myo-Inositol + Orthophosphate (R01187, EC 3.1.3.25). Catalysed by myo-inositol-1(or 4)-monophosphatase: HYG82_04285.
* Starch <=> Maltose + Dextrin. Starch <=> Dextrin + Maltose (R02112, EC 3.2.1.1, 3.2.1.133). Catalysed by alpha-amylase: HYG82_05350; cyclomaltodextrinase / maltogenic alpha-amylase / neopullulanase: HYG82_04595.
* Maltodextrin <=> Maltose. Maltodextrin + H2O <=> Maltose (R11262, EC 3.2.1.1, 3.2.1.133). Catalysed by alpha-amylase: HYG82_05350; cyclomaltodextrinase / maltogenic alpha-amylase / neopullulanase: HYG82_04595.
* L-Homoserine <=> O-Succinyl-L-homoserine. Succinyl-CoA + L-Homoserine <=> CoA + O-Succinyl-L-homoserine (R01777, EC 2.3.1.46). Catalysed by homoserine O-acetyltransferase/O-succinyltransferase: metX (HYG82_13915).
* Succinate <=> Succinyl-CoA. ATP + Succinate + CoA <=> ADP + Orthophosphate + Succinyl-CoA (R00405, EC 6.2.1.5). Catalysed by succinyl-CoA synthetase alpha subunit: sucD (HYG82_03450); succinyl-CoA synthetase beta subunit: sucC (HYG82_03455).
* Succinate <=> Fumarate. Quinone + Succinate <=> Hydroquinone + Fumarate (R02164, EC 1.3.5.1). Catalysed by succinate dehydrogenase flavoprotein subunit: HYG82_17535, HYG82_17590; succinate dehydrogenase iron-sulfur subunit: HYG82_17585; succinate dehydrogenase cytochrome b subunit: sdhC (HYG82_17575); succinate dehydrogenase membrane anchor subunit: HYG82_17580.
* L-Threonine <=> 2-Oxobutanoate. L-Threonine <=> 2-Oxobutanoate + Ammonia (R00996, EC 4.3.1.19). Catalysed by threonine dehydratase: ilvA, HYG82_09900.
* beta-Citronellol <=> (R)-(+)-Citronellal. beta-Citronellol + NAD+ <=> (R)-(+)-Citronellal + NADH + H+ (R10125, EC 1.1.1.-). Catalysed by citronellol/citronellal dehydrogenase: HYG82_12085.
* Penicillin <=> 6-Aminopenicillanate. Penicillin + H2O <=> Carboxylate + 6-Aminopenicillanate (R02170, EC 3.5.1.11). Catalysed by penicillin G amidase: HYG82_19090.
* AMP <=> ADP. ATP + AMP <=> 2 ADP (R00127, EC 2.7.4.3). Catalysed by adenylate kinase: HYG82_08235; adenylate kinase: HYG82_02620.
* IMP <=> 1-(5'-Phosphoribosyl)-5-formamido-4-imidazolecarboxamide. IMP + H2O <=> 1-(5'-Phosphoribosyl)-5-formamido-4-imidazolecarboxamide (R01127, EC 3.5.4.10). Catalysed by IMP cyclohydrolase: HYG82_13180.
* IMP <=> Xanthosine 5'-phosphate. IMP + NAD+ + H2O <=> Xanthosine 5'-phosphate + NADH + H+ (R01130, EC 1.1.1.205). Catalysed by IMP dehydrogenase: guaB (HYG82_02485), HYG82_09410.
* Xanthosine 5'-phosphate <=> Xanthosine. Xanthosine 5'-phosphate + H2O <=> Xanthosine + Orthophosphate (R02719, EC 3.1.3.5). Catalysed by 5'/3'-nucleotidase: surE (HYG82_00390), surE (HYG82_18570).
* L-Asparagine <=> L-Aspartate. L-Asparagine + H2O <=> L-Aspartate + Ammonia (R00485, EC 3.5.1.1). Catalysed by L-asparaginase: HYG82_14175.
* Sulfate <=> Adenylyl sulfate. ATP + Sulfate <=> Diphosphate + Adenylyl sulfate (R00529, EC 2.7.7.4). Catalysed by sulfate adenylyltransferase: sat (HYG82_08445).
* L-Asparagine <=> L-Aspartate. ATP + L-Aspartate + L-Glutamine + H2O <=> AMP + Diphosphate + L-Asparagine + L-Glutamate (R00578, EC 6.3.5.4). Catalysed by asparagine synthase (glutamine-hydrolysing): HYG82_01660, HYG82_06795, asnB (HYG82_16040).
* N-Acetylornithine <=> L-Ornithine. N-Acetylornithine + H2O <=> Acetate + L-Ornithine (R00669, EC 3.5.1.16). Catalysed by acetylornithine deacetylase: HYG82_06390, HYG82_11950.
* Ethanol <=> Acetaldehyde. Ethanol + NAD+ <=> Acetaldehyde + NADH + H+ (R00754, EC 1.1.1.1). Catalysed by alcohol dehydrogenase, propanol-preferring: HYG82_04120, HYG82_12745.
* 5-Phosphoribosylamine <=> 5-Phospho-alpha-D-ribose 1-diphosphate. 5-Phosphoribosylamine + Diphosphate + L-Glutamate <=> L-Glutamine + 5-Phospho-alpha-D-ribose 1-diphosphate + H2O (R01072, EC 2.4.2.14). Catalysed by amidophosphoribosyltransferase: purF (HYG82_05145).
* L-Leucine <=> 4-Methyl-2-oxopentanoate. L-Leucine + 2-Oxoglutarate <=> 4-Methyl-2-oxopentanoate + L-Glutamate (R01090, EC 2.6.1.42). Catalysed by branched-chain amino acid aminotransferase: HYG82_08280, HYG82_17075.
* Butanoyl-CoA <=> Crotonoyl-CoA. Butanoyl-CoA + FAD <=> FADH2 + Crotonoyl-CoA (R01175, EC 1.3.8.1, 1.3.8.7). Catalysed by butyryl-CoA dehydrogenase: HYG82_15795; acyl-CoA dehydrogenase: HYG82_15475, HYG82_15550, HYG82_15565.
* beta-D-Glucose <=> beta-D-Glucose 6-phosphate. ATP + beta-D-Glucose <=> ADP + beta-D-Glucose 6-phosphate (R01600, EC 2.7.1.2). Catalysed by glucokinase: HYG82_09200.
* alpha-D-Glucose <=> alpha-D-Glucose 6-phosphate. ATP + alpha-D-Glucose <=> ADP + alpha-D-Glucose 6-phosphate (R01786, EC 2.7.1.2). Catalysed by glucokinase: HYG82_09200.
* Prunasin <=> Mandelonitrile. Prunasin + H2O <=> Mandelonitrile + D-Glucose (R02558, EC 3.2.1.21). Catalysed by beta-glucosidase: HYG82_03915, HYG82_15735.
* Prunasin <=> Amygdalin. Prunasin + D-Glucose <=> Amygdalin + H2O (R02985, EC 3.2.1.21). Catalysed by beta-glucosidase: HYG82_03915, HYG82_15735.
* (S)-3-Hydroxybutanoyl-CoA <=> Crotonoyl-CoA. (S)-3-Hydroxybutanoyl-CoA <=> Crotonoyl-CoA + H2O (R03026, EC 4.2.1.150). Catalysed by short-chain-enoyl-CoA hydratase: HYG82_07000.
* (S)-2-Methylbutanoyl-CoA <=> 2-Methylbut-2-enoyl-CoA. (S)-2-Methylbutanoyl-CoA + Acceptor <=> 2-Methylbut-2-enoyl-CoA + Reduced acceptor (R03172, EC 1.3.8.1, 1.3.8.7). Catalysed by butyryl-CoA dehydrogenase: HYG82_15795; acyl-CoA dehydrogenase: HYG82_15475, HYG82_15550, HYG82_15565.
* 5-Phosphoribosylamine <=> 5'-Phosphoribosylglycinamide. ATP + 5-Phosphoribosylamine + Glycine <=> ADP + Orthophosphate + 5'-Phosphoribosylglycinamide (R04144, EC 6.3.4.13). Catalysed by phosphoribosylamine---glycine ligase: purD (HYG82_01260).
* 5'-Phosphoribosylglycinamide <=> 5'-Phosphoribosyl-N-formylglycinamide. 10-Formyltetrahydrofolate + 5'-Phosphoribosylglycinamide <=> Tetrahydrofolate + 5'-Phosphoribosyl-N-formylglycinamide (R04325, EC 2.1.2.2). Catalysed by phosphoribosylglycinamide/phosphoribosylaminoimidazolecarboxamide formyltransferase: purH (HYG82_16265).
* 5'-Phosphoribosyl-N-formylglycinamide <=> 2-(Formamido)-N1-(5'-phosphoribosyl)acetamidine. ATP + 5'-Phosphoribosyl-N-formylglycinamide + L-Glutamine + H2O <=> ADP + Orthophosphate + 2-(Formamido)-N1-(5'-phosphoribosyl)acetamidine + L-Glutamate (R04463, EC 6.3.5.3). Catalysed by phosphoribosylformylglycinamidine synthase subunit PurS: purS (HYG82_19945); phosphoribosylformylglycinamidine synthase subunit PurQ / glutaminase: purQ; phosphoribosylformylglycinamidine synthase subunit PurL: purL (HYG82_01650).
* 2-(Formamido)-N1-(5'-phosphoribosyl)acetamidine <=> Aminoimidazole ribotide. ATP + 2-(Formamido)-N1-(5'-phosphoribosyl)acetamidine <=> ADP + Orthophosphate + Aminoimidazole ribotide (R04208, EC 6.3.3.1). Catalysed by phosphoribosylformylglycinamidine cyclo-ligase: purM (HYG82_19180).
* Aminoimidazole ribotide <=> 5-Carboxyamino-1-(5-phospho-D-ribosyl)imidazole. ATP + Aminoimidazole ribotide + HCO3- <=> ADP + Orthophosphate + 5-Carboxyamino-1-(5-phospho-D-ribosyl)imidazole (R07404, EC 6.3.4.18). Catalysed by 5-(carboxyamino)imidazole ribonucleotide synthase: HYG82_18830.
* 5-Carboxyamino-1-(5-phospho-D-ribosyl)imidazole <=> 1-(5-Phospho-D-ribosyl)-5-amino-4-imidazolecarboxylate (R07405, EC 5.4.99.18). Catalysed by 5-(carboxyamino)imidazole ribonucleotide mutase: HYG82_18825.
* 1-(5-Phospho-D-ribosyl)-5-amino-4-imidazolecarboxylate <=> 1-(5'-Phosphoribosyl)-5-amino-4-(N-succinocarboxamide)-imidazole. ATP + 1-(5-Phospho-D-ribosyl)-5-amino-4-imidazolecarboxylate + L-Aspartate <=> ADP + Orthophosphate + 1-(5'-Phosphoribosyl)-5-amino-4-(N-succinocarboxamide)-imidazole (R04591, EC 6.3.2.6). Catalysed by phosphoribosylaminoimidazole-succinocarboxamide synthase: HYG82_19905.
* 1-(5'-Phosphoribosyl)-5-amino-4-(N-succinocarboxamide)-imidazole <=> 1-(5'-Phosphoribosyl)-5-amino-4-imidazolecarboxamide. 1-(5'-Phosphoribosyl)-5-amino-4-(N-succinocarboxamide)-imidazole <=> Fumarate + 1-(5'-Phosphoribosyl)-5-amino-4-imidazolecarboxamide (R04559, EC 4.3.2.2). Catalysed by adenylosuccinate lyase: purB (HYG82_16260).
* 1-(5'-Phosphoribosyl)-5-amino-4-imidazolecarboxamide <=> 1-(5'-Phosphoribosyl)-5-formamido-4-imidazolecarboxamide. 10-Formyltetrahydrofolate + 1-(5'-Phosphoribosyl)-5-amino-4-imidazolecarboxamide <=> Tetrahydrofolate + 1-(5'-Phosphoribosyl)-5-formamido-4-imidazolecarboxamide (R04560, EC 2.1.2.3). Catalysed by phosphoribosylglycinamide/phosphoribosylaminoimidazolecarboxamide formyltransferase: purH.
* Ethanol <=> Acetaldehyde. Ethanol + 2 Ferricytochrome c <=> 2 Ferrocytochrome c + Acetaldehyde + 2 H+ (R05198, EC 1.1.2.8). Catalysed by alcohol dehydrogenase (cytochrome c): HYG82_03535.
* Very-long-chain acyl-CoA <=> Very-long-chain alpha-carboxyacyl-CoA. ATP + Very-long-chain acyl-CoA + HCO3- <=> ADP + Orthophosphate + Very-long-chain alpha-carboxyacyl-CoA (R13256, EC 6.4.1.-). Catalysed by acetyl-CoA/propionyl-CoA/long-chain acyl-CoA carboxylase, biotin carboxylase, biotin carboxyl carrier protein: HYG82_01560.
* D-Fructose <=> D-Fructose 6-phosphate. ATP + D-Fructose <=> ADP + D-Fructose 6-phosphate (R00760, EC 2.7.1.4). Catalysed by fructokinase: HYG82_00820.
* alpha,alpha'-Trehalose 6-phosphate <=> alpha,alpha-Trehalose. alpha,alpha'-Trehalose 6-phosphate + H2O <=> alpha,alpha-Trehalose + Orthophosphate (R02778, EC 3.1.3.12). Catalysed by trehalose 6-phosphate phosphatase: otsB (HYG82_06915).
* Prephytoene diphosphate <=> all-trans-Phytoene + Diphosphate (R07270, EC 2.5.1.32). Catalysed by 15-cis-phytoene synthase: HYG82_06610.
* Enzyme N6-(dihydrolipoyl)lysine + NAD+ <=> Enzyme N6-(lipoyl)lysine + NADH + H+ (R07618, EC 1.8.1.4). Catalysed by dihydrolipoyl dehydrogenase: HYG82_12285.

Other genes on the map
* HYG82_14945: acetylglutamate/acetylaminoadipate kinase [K05828; EC 2.7.2.17, 2.7.2.19]
* argC (HYG82_14940): N-acetyl-gamma-glutamyl-phosphate reductase [K05829; EC 1.2.1.103, 1.2.1.106]
* HYG82_14950: aspartate aminotransferase family protein [K05830; EC 2.6.1.118, 2.6.1.124]

Modules complete in this genome
* Valine/isoleucine biosynthesis, pyruvate => valine / 2-oxobutanoate => isoleucine (M00019)
* Cysteine biosynthesis, serine => cysteine (M00021)
* Tryptophan biosynthesis, chorismate => tryptophan (M00023)
* C10-C20 isoprenoid biosynthesis, bacteria (M00364)
* C10-C20 isoprenoid biosynthesis, archaea (M00365)
* Histidine biosynthesis, PRPP => histidine (M00026)
* Threonine biosynthesis, aspartate => homoserine => threonine (M00018)
* Leucine biosynthesis, 2-oxoisovalerate => 2-oxoisocaproate (M00432)
* C5 isoprenoid biosynthesis, mevalonate pathway, archaea (M00849)
* Heme biosynthesis, archaea, siroheme => heme (M00847)
* Bacterioruberin biosynthesis, archaea, lycopene => bacterioruberin (M01041)
